Lachnobacterium_bovis_NK4B19_[LacbovNK4B19_FD]-draft (thh32/MiMiC2): S-methyl-5-thio-alpha-D-ribose 1-phosphate degradation III
Organism: Lachnobacterium bovis NK4B19
3 reactions and 2 genes.

1. O-acetyl-L-homoserine:methanethiol 3-amino-3-carboxypropyltransferase (rxn00453_c0), EC 2.5.1.49
   MTTL + O-Acetyl-L-homoserine ⇌ H+ + Acetate + L-Methionine  (cytosol)
   Genes: scaffold00012_44194_43052 or scaffold00040_4256_5524
   KEGG R00651; MetaNetX MNXR95634

2. O-acetyl-L-homoserine:hydrogen sulfide S-(3-amino-3-carboxypropyl)transferase (rxn00952_c0), EC 2.5.1.49
   O-Acetyl-L-homoserine + H2S → Acetate + Homocysteine  (cytosol)
   Genes: scaffold00012_44194_43052 or scaffold00040_4256_5524
   KEGG R01287; MetaNetX MNXR95631

3. O3-acetyl-L-serine:thiosulfate 2-amino-2-carboxyethyltransferase (reducing, L-cysteine-forming) (rxn05733_c0), EC 2.5.1.49
   O-Acetyl-L-serine + H2S2O3 + trdrd → H+ + Acetate + L-Cysteine + Sulfite + trdox  (cytosol)
   Genes: scaffold00012_44194_43052 or scaffold00040_4256_5524
   KEGG R04859; MetaNetX MNXR95636

Genes: scaffold00012_44194_43052, scaffold00040_4256_5524